One subsystem of Path2Models BMID000000140643, a genome-scale metabolic model of Terriglobus saanensis (strain ATCC BAA-1853 / DSM 23119 / SP1PR4): 1 reaction and 3 genes.
The model assigns no subsystems; reactions are grouped by the KEGG pathway of their KEGG reaction, so a group may be only a fragment of its pathway. Arrows are two-way because the pipeline did not curate directions.

1. (1S,2R)-1-C-(indol-3-yl)glycerol 3-phosphate D-glyceraldehyde-3-phosphate-lyase, EC 4.1.2.8, 4.2.1.20
   indole + D-glyceraldehyde 3-phosphate <=> (1S,2R)-1-C-(indol-3-yl)glycerol 3-phosphate(2-)  (intracellular)
   Genes: AciPR4_3865 or MetaCyc_GHYY_3918_MONOMER or MetaCyc_GHYY_3917_MONOMER

Genes: AciPR4_3865, MetaCyc_GHYY_3918_MONOMER, MetaCyc_GHYY_3917_MONOMER

Subsystem: Benzoxazinoid biosynthesis